# Metabolic pathways - Vicia villosa (hairy vetch) (part 9 of 10)
KEGG pathway vvo01100
Organism: Vicia villosa (hairy vetch) (Eukaryotes > Plants > Eudicots > Pea family)
The steps and any description are KEGG's general ones. This genome's genes are matched to them by orthology.

[Further reactions]
Sphinganine <=> Sphinganine 1-phosphate. ATP + Sphinganine <=> ADP + Sphinganine 1-phosphate (R02976, EC 2.7.1.91). Catalysed by sphingosine kinase: 131622818, 131642714.
Sphinganine 1-phosphate <=> Ethanolamine phosphate. Sphinganine 1-phosphate <=> Ethanolamine phosphate + Hexadecanal (R02464, EC 4.1.2.27). Catalysed by sphinganine-1-phosphate aldolase: 131608995.
Sphinganine <=> Dihydroceramide. Dihydroceramide + H2O <=> Fatty acid + Sphinganine (R06518, EC 3.5.1.23). Catalysed by dihydroceramidase: 131626794; neutral ceramidase: 131662233.
Phytosphingosine <=> Phytoceramide. Phytoceramide + H2O <=> Fatty acid + Phytosphingosine (R06528, EC 3.5.1.23). Catalysed by neutral ceramidase: 131662233.
N-Acylsphingosine <=> Ceramide 1-phosphate. ATP + N-Acylsphingosine <=> ADP + Ceramide 1-phosphate (R01495, EC 2.7.1.138). Catalysed by ceramide kinase: 131593454.
N-Acylsphingosine <=> Sphingosine. Acyl-CoA + Sphingosine <=> CoA + N-Acylsphingosine (R01496, EC 2.3.1.291). Catalysed by ceramide synthase: 131602595.
S-(Hydroxymethyl)glutathione <=> S-Formylglutathione. S-(Hydroxymethyl)glutathione + NAD+ <=> S-Formylglutathione + NADH + H+ (R06983, EC 1.1.1.284). Catalysed by S-(hydroxymethyl)glutathione dehydrogenase / alcohol dehydrogenase: 131610044, 131617873, 131622324, 131624745, 131628621, 131628939, 131628940, 131631288, 131631289, 131646570, 131646571, 131655992, 131660980, 131661725.
(GlcNAc)2 (Man)5 (Asn)1 <=> (GlcNAc)3 (Man)5 (Asn)1. UDP-N-acetyl-D-glucosamine + G00012 <=> UDP + G00013 (R05983, EC 2.4.1.101). Catalysed by alpha-1,3-mannosyl-glycoprotein beta-1,2-N-acetylglucosaminyltransferase: 131660517.
D-Galacturonate <=> 1-Phospho-alpha-D-galacturonate. ATP + D-Galacturonate <=> ADP + 1-Phospho-alpha-D-galacturonate (R01980, EC 2.7.1.44). Catalysed by galacturonokinase: 131603774.
Dopamine <=> 3,4-Dihydroxyphenylacetaldehyde. Dopamine + H2O + Oxygen <=> 3,4-Dihydroxyphenylacetaldehyde + Ammonia + Hydrogen peroxide (R04300, EC 1.4.3.21). Catalysed by primary-amine oxidase: 131611644, 131632469, 131640074, 131640515, 131640517, 131643462, 131661667.
gamma-L-Glutamyl-L-cysteine <=> 5-Oxoproline + L-Cysteine (R02743, EC 4.3.2.9). Catalysed by gamma-glutamylcyclotransferase, plant: 131654732.
5-Oxoproline <=> L-Glutamate. ATP + 5-Oxoproline + 2 H2O <=> ADP + Orthophosphate + L-Glutamate (R00251, EC 3.5.2.9). Catalysed by 5-oxoprolinase (ATP-hydrolysing): 131603180.
Propanoate <=> Propanoyl-CoA. ATP + Propanoate + CoA <=> AMP + Diphosphate + Propanoyl-CoA (R00925, EC 6.2.1.1). Catalysed by acetyl-CoA synthetase: 131609876.
D-Tagatose 6-phosphate <=> D-Tagatose 1,6-bisphosphate. D-Tagatose 6-phosphate + ATP <=> D-Tagatose 1,6-bisphosphate + ADP (R03236, EC 2.7.1.11). Catalysed by 6-phosphofructokinase 1: 131594272, 131599373, 131608146, 131621492, 131632474, 131643866, 131645952, 131646142, 131654177, 131660121.
D-Tagatose 6-phosphate <=> D-Tagatose 1,6-bisphosphate. CTP + D-Tagatose 6-phosphate <=> CDP + D-Tagatose 1,6-bisphosphate (R03237, EC 2.7.1.11). Catalysed by 6-phosphofructokinase 1: 131594272, 131599373, 131608146, 131621492, 131632474, 131643866, 131645952, 131646142, 131654177, 131660121.
D-Tagatose 6-phosphate <=> D-Tagatose 1,6-bisphosphate. UTP + D-Tagatose 6-phosphate <=> UDP + D-Tagatose 1,6-bisphosphate (R03238, EC 2.7.1.11). Catalysed by 6-phosphofructokinase 1: 131594272, 131599373, 131608146, 131621492, 131632474, 131643866, 131645952, 131646142, 131654177, 131660121.
D-Tagatose 6-phosphate <=> D-Tagatose 1,6-bisphosphate. ITP + D-Tagatose 6-phosphate <=> IDP + D-Tagatose 1,6-bisphosphate (R03239, EC 2.7.1.11). Catalysed by 6-phosphofructokinase 1: 131594272, 131599373, 131608146, 131621492, 131632474, 131643866, 131645952, 131646142, 131654177, 131660121.
D-myo-Inositol 1,4,5-trisphosphate <=> 1D-myo-Inositol 1,4-bisphosphate. D-myo-Inositol 1,4,5-trisphosphate + H2O <=> 1D-myo-Inositol 1,4-bisphosphate + Orthophosphate (R03394, EC 3.1.3.56). Catalysed by type I inositol polyphosphate 5-phosphatase IP5P1/2: 131652314.
1D-myo-Inositol 1,4-bisphosphate <=> myo-Inositol 4-phosphate. 1D-myo-Inositol 1,4-bisphosphate + H2O <=> myo-Inositol 4-phosphate + Orthophosphate (R03393, EC 3.1.3.57). Catalysed by 3'(2'), 5'-bisphosphate nucleotidase / inositol polyphosphate 1-phosphatase: 131603037.
myo-Inositol 4-phosphate <=> myo-Inositol. myo-Inositol 4-phosphate + H2O <=> myo-Inositol + Orthophosphate (R01186, EC 3.1.3.25). Catalysed by myo-inositol-1(or 4)-monophosphatase: 131594830; inositol-phosphate phosphatase / L-galactose 1-phosphate phosphatase: 131595392.
D-myo-Inositol 1,4,5-trisphosphate <=> 1D-myo-Inositol 1,3,4,5-tetrakisphosphate. 1D-myo-Inositol 1,3,4,5-tetrakisphosphate + H2O <=> D-myo-Inositol 1,4,5-trisphosphate + Orthophosphate (R03434, EC 3.1.3.62). Catalysed by multiple inositol-polyphosphate phosphatase / 2,3-bisphosphoglycerate 3-phosphatase: 131661971.
1D-myo-Inositol 1,3,4,5-tetrakisphosphate <=> 1D-myo-Inositol 1,3,4-trisphosphate. ATP + 1D-myo-Inositol 1,3,4-trisphosphate <=> ADP + 1D-myo-Inositol 1,3,4,5-tetrakisphosphate (R03428, EC 2.7.1.159). Catalysed by inositol-1,3,4-trisphosphate 5/6-kinase / inositol-tetrakisphosphate 1-kinase: 131601992, 131620572, 131643408.
D-myo-Inositol 1,4,5-trisphosphate <=> 1D-myo-Inositol 1,4,5,6-tetrakisphosphate. ATP + D-myo-Inositol 1,4,5-trisphosphate <=> ADP + 1D-myo-Inositol 1,4,5,6-tetrakisphosphate (R05800, EC 2.7.1.151). Catalysed by inositol-polyphosphate multikinase: 131618349.
1D-myo-Inositol 1,4,5,6-tetrakisphosphate <=> 1D-myo-Inositol 1,3,4,5,6-pentakisphosphate. ATP + 1D-myo-Inositol 1,4,5,6-tetrakisphosphate <=> ADP + 1D-myo-Inositol 1,3,4,5,6-pentakisphosphate (R05801, EC 2.7.1.151). Catalysed by inositol-polyphosphate multikinase: 131618349.
1D-myo-Inositol 3-phosphate <=> myo-Inositol. ATP + myo-Inositol <=> ADP + 1D-myo-Inositol 3-phosphate (R07279, EC 2.7.1.64). Catalysed by 1D-myo-inositol 3-kinase: 131620730.
Agmatine <=> N-Carbamoylputrescine. Agmatine + H2O <=> N-Carbamoylputrescine + Ammonia (R01416, EC 3.5.3.12). Catalysed by agmatine deiminase: 131621437.
4-Aminobutyraldehyde <=> 4-Aminobutanoate. 4-Aminobutyraldehyde + NADP+ + H2O <=> 4-Aminobutanoate + NADPH + H+ (R01986, EC 1.2.1.3). Catalysed by aldehyde dehydrogenase (NAD+): 131596000, 131607049, 131607626, 131607643, 131621826, 131622391, 131631954, 131631955, 131635994, 131636001, 131640016, 131640523, 131653970, 131661422; aldehyde dehydrogenase family 7 member A1: 131594999, 131595000, 131626561, 131632545, 131632546.
4-Aminobutyraldehyde <=> 4-Aminobutanoate. 4-Aminobutyraldehyde + NAD+ + H2O <=> 4-Aminobutanoate + NADH + H+ (R02549, EC 1.2.1.3). Catalysed by aldehyde dehydrogenase (NAD+): 131596000, 131607049, 131607626, 131607643, 131621826, 131622391, 131631954, 131631955, 131635994, 131636001, 131640016, 131640523, 131653970, 131661422; aldehyde dehydrogenase family 7 member A1: 131594999, 131595000, 131626561, 131632545, 131632546.
N-Methylputrescine <=> 1-Methylpyrrolinium. N-Methylputrescine + Oxygen + H+ <=> 1-Methylpyrrolinium + Hydrogen peroxide + Ammonia (R04027, EC 1.4.3.21). Catalysed by primary-amine oxidase: 131611644, 131632469, 131640074, 131640515, 131640517, 131643462, 131661667.
Spermidine <=> 1,3-Diaminopropane + 4-Aminobutyraldehyde. Spermidine + Oxygen + H2O <=> 1,3-Diaminopropane + 4-Aminobutyraldehyde + Hydrogen peroxide (R01914, EC 1.5.3.14). Catalysed by polyamine oxidase: 131662696.
3,4-Dihydroxymandelaldehyde <=> 3,4-Dihydroxyphenylethyleneglycol. 3,4-Dihydroxyphenylethyleneglycol + NAD+ <=> 3,4-Dihydroxymandelaldehyde + NADH + H+ (R04880, EC 1.1.1.1). Catalysed by alcohol dehydrogenase: 131637195, 131653276; S-(hydroxymethyl)glutathione dehydrogenase / alcohol dehydrogenase: 131610044, 131617873, 131622324, 131624745, 131628621, 131628939, 131628940, 131631288, 131631289, 131646570, 131646571, 131655992, 131660980, 131661725; alcohol dehydrogenase class-P: 131661339, 131661340, 131661341, 131661342, 131661343.
L-Glutamate 5-semialdehyde <=> L-Glutamate. L-Glutamate 5-semialdehyde + NAD+ + H2O <=> L-Glutamate + NADH + H+ (R00245, EC 1.2.1.88). Catalysed by 1-pyrroline-5-carboxylate dehydrogenase: 131635515.
3'-Phosphoadenylyl sulfate <=> Adenylyl sulfate. 3'-Phosphoadenylyl sulfate + H2O <=> Adenylyl sulfate + Orthophosphate (R00508, EC 3.1.3.7). Catalysed by 3'(2'), 5'-bisphosphate nucleotidase: 131627624, 131638204; 3'(2'), 5'-bisphosphate nucleotidase / inositol polyphosphate 1-phosphatase: 131603037.
UDP-L-arabinose <=> UDP-L-arabinofuranose (R09009, EC 5.4.99.30). Catalysed by reversibly glycosylated polypeptide / UDP-arabinopyranose mutase: 131608918, 131609676, 131628645, 131629908, 131630105, 131633224, 131635354, 131635364, 131639235, 131651756, 131651761.
Arabinan <=> L-Arabinose. Arabinan + H2O <=> Arabinan + L-Arabinose (R01762, EC 3.2.1.55). Catalysed by alpha-L-arabinofuranosidase: 131609976, 131614911, 131614929, 131623663.
UDP-D-galacturonate <=> Pectin. n UDP-D-galacturonate <=> n UDP + Pectin (R05191, EC 2.4.1.43). Catalysed by alpha-1,4-galacturonosyltransferase: 131594874, 131595357, 131599275, 131609221, 131609515, 131609542, 131610120, 131616696, 131621683, 131625579, 131626237, 131634663, 131634844, 131636116, 131641830, 131644446, 131652884, 131652895, 131660591.
Lactose <=> alpha-D-Glucose + D-Galactose. Lactose + H2O <=> alpha-D-Glucose + D-Galactose (R01678, EC 3.2.1.23). Catalysed by beta-galactosidase: 131639107; beta-galactosidase: 131653909, 131654207.
UDP-alpha-D-galactose <=> alpha-D-Galactosyl-(1->3)-1D-myo-inositol. UDP-alpha-D-galactose + myo-Inositol <=> UDP + alpha-D-Galactosyl-(1->3)-1D-myo-inositol (R01192, EC 2.4.1.123). Catalysed by inositol 3-alpha-galactosyltransferase: 131602173.
Raffinose <=> Sucrose. Raffinose + H2O <=> D-Galactose + Sucrose (R01103, EC 3.2.1.22). Catalysed by alpha-galactosidase: 131653283, 131661186.
Raffinose <=> Melibiose. Raffinose + H2O <=> Melibiose + D-Fructose (R02410, EC 3.2.1.26). Catalysed by beta-fructofuranosidase: 131593459, 131600557, 131610952, 131616255, 131617981, 131620793, 131621775, 131623349, 131633374, 131637695, 131648257, 131652391.
Melibiose <=> D-Glucose. Melibiose + H2O <=> D-Galactose + D-Glucose (R01101, EC 3.2.1.22). Catalysed by alpha-galactosidase: 131653283, 131661186.
Stachyose <=> D-Gal alpha 1->6D-Gal alpha 1->6D-Glucose. Stachyose + H2O <=> D-Gal alpha 1->6D-Gal alpha 1->6D-Glucose + D-Fructose (R03635, EC 3.2.1.26). Catalysed by beta-fructofuranosidase: 131593459, 131600557, 131610952, 131616255, 131617981, 131620793, 131621775, 131623349, 131633374, 131637695, 131648257, 131652391.
D-Gal alpha 1->6D-Gal alpha 1->6D-Glucose <=> D-Galactose. D-Gal alpha 1->6D-Gal alpha 1->6D-Glucose + H2O <=> D-Galactose + Melibiose (R05549, EC 3.2.1.22). Catalysed by alpha-galactosidase: 131653283, 131661186.
Raffinose <=> Stachyose. Stachyose + H2O <=> Raffinose + D-Galactose (R03634, EC 3.2.1.22). Catalysed by alpha-galactosidase: 131653283, 131661186.
sn-Glycerol 3-phosphate <=> Glycerol. sn-Glycerol 3-phosphate + H2O <=> Glycerol + Orthophosphate (R00841, EC 3.1.3.21). Catalysed by (DL)-glycerol-3-phosphatase: 131601085, 131628510, 131661137.
sn-Glycerol 3-phosphate <=> Glycerone phosphate. sn-Glycerol 3-phosphate + NAD+ <=> Glycerone phosphate + NADH + H+ (R00842, EC 1.1.1.8). Catalysed by glycerol-3-phosphate dehydrogenase (NAD+): 131600014, 131601659, 131609089, 131610311.
sn-Glycerol 3-phosphate <=> Glycerol. ATP + Glycerol <=> ADP + sn-Glycerol 3-phosphate (R00847, EC 2.7.1.30). Catalysed by glycerol kinase: 131601149.
2-Acetyl-1-alkyl-sn-glycero-3-phosphocholine <=> 1-Organyl-2-lyso-sn-glycero-3-phosphocholine. Acetyl-CoA + 1-Organyl-2-lyso-sn-glycero-3-phosphocholine <=> CoA + 2-Acetyl-1-alkyl-sn-glycero-3-phosphocholine (R03437, EC 2.3.1.67). Catalysed by lysophosphatidylcholine acyltransferase / lyso-PAF acetyltransferase: 131610968; lysophospholipid acyltransferase: 131637135.
1-Organyl-2-lyso-sn-glycero-3-phosphocholine <=> 1-Radyl-2-acyl-sn-glycero-3-phosphocholine. Acyl-CoA + 1-Organyl-2-lyso-sn-glycero-3-phosphocholine <=> CoA + 1-Radyl-2-acyl-sn-glycero-3-phosphocholine (R03438, EC 2.3.1.23). Catalysed by lysophosphatidylcholine acyltransferase / lyso-PAF acetyltransferase: 131610968.
1-Organyl-2-lyso-sn-glycero-3-phosphocholine <=> 1-Radyl-2-acyl-sn-glycero-3-phosphocholine. 1-Radyl-2-acyl-sn-glycero-3-phosphocholine + H2O <=> 1-Organyl-2-lyso-sn-glycero-3-phosphocholine + Carboxylate (R07387, EC 3.1.1.4). Catalysed by secretory phospholipase A2: 131594257, 131604761.
1,2-Diacyl-sn-glycerol <=> Phosphatidate. ATP + 1,2-Diacyl-sn-glycerol <=> ADP + Phosphatidate (R02240, EC 2.7.1.107). Catalysed by diacylglycerol kinase (ATP): 131602917, 131624035, 131628070, 131632506, 131649444, 131653736.
1,2-Diacyl-3-beta-D-galactosyl-sn-glycerol <=> 1,2-Diacyl-sn-glycerol. UDP-alpha-D-galactose + 1,2-Diacyl-sn-glycerol <=> UDP + 1,2-Diacyl-3-beta-D-galactosyl-sn-glycerol (R02691, EC 2.4.1.46). Catalysed by 1,2-diacylglycerol 3-beta-galactosyltransferase: 131596322, 131633100.
1,2-Diacyl-3-beta-D-galactosyl-sn-glycerol <=> Digalactosyl-diacylglycerol. 1,2-Diacyl-3-beta-D-galactosyl-sn-glycerol + UDP-alpha-D-galactose <=> Digalactosyl-diacylglycerol + UDP (R04469, EC 2.4.1.241). Catalysed by digalactosyldiacylglycerol synthase: 131610921, 131612094, 131638328.
1,2-Diacyl-3-beta-D-galactosyl-sn-glycerol <=> 1,2-Diacyl-3-O-[beta-D-galactosyl-(1->6)-beta-D-galactosyl]-sn-glycerol. 2 1,2-Diacyl-3-beta-D-galactosyl-sn-glycerol <=> 1,2-Diacyl-3-O-[beta-D-galactosyl-(1->6)-beta-D-galactosyl]-sn-glycerol + 1,2-Diacyl-sn-glycerol (R04472, EC 2.4.1.184). Catalysed by galactolipid galactosyltransferase: 131630687.
3-(Methylthio)propanoate <=> 1,2-Dihydroxy-5-(methylthio)pent-1-en-3-one. 1,2-Dihydroxy-5-(methylthio)pent-1-en-3-one + Oxygen <=> 3-(Methylthio)propanoate + Formate + CO (R07363, EC 1.13.11.53). Catalysed by 1,2-dihydroxy-3-keto-5-methylthiopentene dioxygenase: 131611932, 131615054, 131628581, 131628594, 131631611.
Lactosylceramide <=> Globotriaosylceramide. H2O + Globotriaosylceramide <=> D-Galactose + Lactosylceramide (R05961, EC 3.2.1.22). Catalysed by alpha-galactosidase: 131653283, 131661186.
Globotriaosylceramide <=> Globoside. H2O + Globoside <=> N-Acetyl-D-galactosamine + Globotriaosylceramide (R05963, EC 3.2.1.52). Catalysed by hexosaminidase: 131594957, 131629660, 131629661, 131639563, 131640442, 131645840, 131649078.
Globoside <=> IV4-alpha-Gal-Gb4Cer. UDP-D-galactose + Globoside <=> UDP + IV4-alpha-Gal-Gb4Cer (R11376, EC 2.4.1.228). Catalysed by lactosylceramide 4-alpha-galactosyltransferase: 131599283, 131623730, 131636717.
NORint <=> NOR2 antigen. UDP-D-galactose + NORint <=> UDP + NOR2 antigen (R11377, EC 2.4.1.228). Catalysed by lactosylceramide 4-alpha-galactosyltransferase: 131599283, 131623730, 131636717.
GM2 <=> GM1. GM1 + H2O <=> GM2 + D-Galactose (R06010, EC 3.2.1.23). Catalysed by beta-galactosidase: 131653909, 131654207.
GM3 <=> GM2. GM2 + H2O <=> GM3 + N-Acetyl-D-galactosamine (R06004, EC 3.2.1.52). Catalysed by hexosaminidase: 131594957, 131629660, 131629661, 131639563, 131640442, 131645840, 131649078.
Pectate <=> D-Galacturonate. Pectate + H2O <=> D-Galacturonate + Pectate (R01982, EC 3.2.1.15, 3.2.1.67). Catalysed by polygalacturonase: 131607370, 131612644, 131613619, 131619701, 131619830, 131632793, 131633336, 131652722, 131654043; galacturan 1,4-alpha-galacturonidase: 131599676, 131602807, 131619285, 131621987, 131646187.
Pectate <=> 4-(4-Deoxy-alpha-D-gluc-4-enuronosyl)-D-galacturonate. Pectate <=> 4-(4-Deoxy-alpha-D-gluc-4-enuronosyl)-D-galacturonate + Pectate (R02361, EC 4.2.2.2). Catalysed by pectate lyase: 131599887, 131610224, 131619711, 131632945, 131633126, 131633466, 131642139, 131644630, 131646376, 131646377, 131646770, 131647317, 131647424, 131656221, 131656230.
Phosphatidylethanolamine <=> Phosphatidate. Phosphatidylethanolamine + H2O <=> Ethanolamine + Phosphatidate (R02051, EC 3.1.4.4). Catalysed by phospholipase D1/2: 131609574, 131618107, 131623255, 131633115, 131644061, 131653897, 131654048, 131654196.
Phosphatidylethanolamine <=> Phosphatidylserine. Phosphatidylethanolamine + L-Serine <=> Phosphatidylserine + Ethanolamine (R07376, EC 2.7.8.29). Catalysed by phosphatidylserine synthase 2: 131643214.
Phosphatidylglycerophosphate <=> Phosphatidylglycerol. Phosphatidylglycerophosphate + H2O <=> Phosphatidylglycerol + Orthophosphate (R02029, EC 3.1.3.27). Catalysed by phosphatidylglycerophosphatase: 131628923.
D-Glucose 6-phosphate <=> D-Glucose. ATP + D-Glucose <=> ADP + D-Glucose 6-phosphate (R00299, EC 2.7.1.1). Catalysed by hexokinase: 131594211, 131594283, 131603821, 131618119, 131652507.
D-Glucose 6-phosphate <=> D-Fructose 6-phosphate (R00771, EC 5.3.1.9). Catalysed by glucose-6-phosphate isomerase: 131627048, 131633015, 131641605, 131652794.
Lactosylceramide <=> Glucosylceramide. Lactosylceramide + H2O <=> Glucosylceramide + D-Galactose (R03355, EC 3.2.1.23). Catalysed by beta-galactosidase: 131639107; beta-galactosidase: 131653909, 131654207.
Lactosylceramide sulfate <=> Gangliotriaosylceramide-II3 sulfate. Gangliotriaosylceramide-II3 sulfate + H2O <=> Lactosylceramide sulfate + N-Acetyl-D-galactosamine (R12963, EC 3.2.1.52). Catalysed by hexosaminidase: 131594957, 131629660, 131629661, 131639563, 131640442, 131645840, 131649078.
Glutathione <=> Cys-Gly. Glutathione + H2O <=> Cys-Gly + L-Glutamate (R00494, EC 3.4.19.13). Catalysed by gamma-glutamyltranspeptidase / glutathione hydrolase / leukotriene-C4 hydrolase: 131616955, 131616956, 131628238, 131661427.
Cys-Gly <=> Glycine + L-Cysteine. Cys-Gly + H2O <=> L-Cysteine + Glycine (R00899, EC 3.4.11.1, 3.4.11.2). Catalysed by leucyl aminopeptidase: 131594815, 131627473, 131628473; aminopeptidase N: 131603647.
Glutathione <=> (5-L-Glutamyl)-L-amino acid. Glutathione + L-Amino acid <=> Cys-Gly + (5-L-Glutamyl)-L-amino acid (R01262, EC 2.3.2.2). Catalysed by gamma-glutamyltranspeptidase / glutathione hydrolase / leukotriene-C4 hydrolase: 131616955, 131616956, 131628238, 131661427.
(5-L-Glutamyl)-L-amino acid <=> 5-Oxoproline. (5-L-Glutamyl)-L-amino acid <=> 5-Oxoproline + L-Amino acid (R03749, EC 4.3.2.9). Catalysed by gamma-glutamylcyclotransferase, plant: 131654732.
Glutathione <=> R-S-Glutathione. RX + Glutathione <=> Halide + R-S-Glutathione (R03522, EC 2.5.1.18). Catalysed by glutathione S-transferase: 131594583, 131594594, 131596704, 131598756, 131598888, 131598899, 131598900, 131598902, 131598903, 131598904, 131598905, 131601394, 131602701, 131603365, 131603369, 131603624, 131603625, 131606342, 131607886, 131607887, 131609306, 131609307, 131609308, 131609309, 131609311, 131609312, 131609313, 131609321, 131609324, 131609325, 131609326, 131609328, 131609329, 131612406, 131612407, 131614135, 131614596, 131614604, 131614610, 131614935, 131615861, 131615863, 131617522, 131619804, 131620303, 131620474, 131620915, 131622051, 131622252, 131622887, 131622888, 131624879, 131624880, 131626914, 131628745, 131628748, 131628749, 131628750, 131628751, 131628758, 131630239, 131631221, 131636344, 131636346, 131643875, 131643876, 131644547, 131644548, 131644549, 131644555, 131644556, 131645871, 131648968, 131648985, 131651579, 131651586, 131656238, 131656335, 131656336, 131656782, 131656784, 131656840, 131662492, 131662494; glutathione dehydrogenase/transferase: 131629636, 131649076, 131661841.
R-S-Glutathione <=> R-S-Cysteinylglycine. R-S-Glutathione + H2O <=> R-S-Cysteinylglycine + L-Glutamate (R03916, EC 2.3.2.2). Catalysed by gamma-glutamyltranspeptidase / glutathione hydrolase / leukotriene-C4 hydrolase: 131616955, 131616956, 131628238, 131661427.
R-S-Cysteinylglycine <=> S-Substituted L-cysteine. R-S-Cysteinylglycine + H2O <=> S-Substituted L-cysteine + Glycine (R04951, EC 3.4.11.1, 3.4.11.2). Catalysed by leucyl aminopeptidase: 131594815, 131627473, 131628473; aminopeptidase N: 131603647.
Glutathione disulfide <=> Glutathione. Hydrogen peroxide + 2 Glutathione <=> Glutathione disulfide + 2 H2O (R00274, EC 1.11.1.9). Catalysed by glutathione peroxidase: 131600500, 131608250, 131618667.
Glutathione disulfide <=> Glutathione. 2 Glutathione + ROOH <=> Glutathione disulfide + H2O + ROH (R12578, EC 1.11.1.27). Catalysed by peroxiredoxin 6: 131603028.
Paragloboside <=> IV4Gala-nLc4-Cer. UDP-D-galactose + Paragloboside <=> UDP + IV4Gala-nLc4-Cer (R11375, EC 2.4.1.228). Catalysed by lactosylceramide 4-alpha-galactosyltransferase: 131599283, 131623730, 131636717.
Dolichyl diphosphate <=> Dolichyl phosphate. Dolichyl diphosphate + H2O <=> Dolichyl phosphate + Orthophosphate (R01004, EC 3.6.1.43). Catalysed by dolichyldiphosphatase: 131644583.
Peptide <=> L-Proline. Peptide + H2O <=> L-Proline + Peptide (R00135, EC 3.4.11.5). Catalysed by proline iminopeptidase: 131645042.
P1,P3-Bis(5'-adenosyl) triphosphate <=> ADP. P1,P3-Bis(5'-adenosyl) triphosphate + H2O <=> ADP + AMP (R00187, EC 3.6.1.29). Catalysed by bis(5'-adenosyl)-triphosphatase: 131662170.
L-Asparagine <=> L-Aspartate. L-Asparagine + H2O <=> L-Aspartate + Ammonia (R00485, EC 3.5.1.1). Catalysed by L-asparaginase / beta-aspartyl-peptidase: 131596494, 131596495, 131634672, 131634684, 131655304, 131655305.
Formamide <=> Ammonia. Formamide + H2O <=> Formate + Ammonia (R00524, EC 3.5.1.49). Catalysed by formamidase: 131604321, 131638865.
L-Asparagine <=> L-Aspartate. ATP + L-Aspartate + L-Glutamine + H2O <=> AMP + Diphosphate + L-Asparagine + L-Glutamate (R00578, EC 6.3.5.4). Catalysed by asparagine synthase (glutamine-hydrolysing): 131620739, 131629105, 131629704, 131661447.
ITP <=> IDP. ITP + H2O <=> IDP + Orthophosphate (R00719, EC 3.6.1.5). Catalysed by apyrase: 131609887, 131612294, 131612295.
IDP <=> IMP. IDP + H2O <=> IMP + Orthophosphate (R00961, EC 3.6.1.5). Catalysed by apyrase: 131609887, 131612294, 131612295.
Ethanol <=> Acetaldehyde. Ethanol + NADP+ <=> Acetaldehyde + NADPH + H+ (R00746, EC 1.1.1.2). Catalysed by alcohol dehydrogenase (NADP+): 131601425, 131601426, 131606125, 131606355, 131609429, 131609509, 131609519, 131611828, 131611988, 131633636, 131633638, 131640420, 131641270.
Ethanol <=> Acetaldehyde. Ethanol + NAD+ <=> Acetaldehyde + NADH + H+ (R00754, EC 1.1.1.1). Catalysed by alcohol dehydrogenase: 131637195, 131653276; S-(hydroxymethyl)glutathione dehydrogenase / alcohol dehydrogenase: 131610044, 131617873, 131622324, 131624745, 131628621, 131628939, 131628940, 131631288, 131631289, 131646570, 131646571, 131655992, 131660980, 131661725; alcohol dehydrogenase class-P: 131661339, 131661340, 131661341, 131661342, 131661343.
2-(alpha-Hydroxyethyl)thiamine diphosphate <=> Acetaldehyde. Acetaldehyde + Thiamin diphosphate <=> 2-(alpha-Hydroxyethyl)thiamine diphosphate (R00755, EC 4.1.1.1). Catalysed by pyruvate decarboxylase: 131606273, 131606274, 131609402, 131609405, 131611947, 131635281, 131644896.
Sucrose 6'-phosphate <=> UDP-glucose. UDP-glucose + D-Fructose 6-phosphate <=> UDP + Sucrose 6'-phosphate (R00766, EC 2.4.1.14). Catalysed by sucrose-phosphate synthase: 131615849, 131633203, 131639048, 131656772.
D-Sorbitol <=> D-Fructose. D-Sorbitol + NAD+ <=> D-Fructose + NADH + H+ (R00875, EC 1.1.1.14). Catalysed by L-iditol 2-dehydrogenase: 131653187.
Dolichyl phosphate D-mannose <=> GDP-mannose + Dolichyl phosphate. GDP-mannose + Dolichyl phosphate <=> GDP + Dolichyl phosphate D-mannose (R01009, EC 2.4.1.83). Catalysed by dolichol-phosphate mannosyltransferase: 131602637, 131635521, 131653950; dolichol phosphate-mannose biosynthesis regulatory protein: 131620569.
D-Ribose <=> D-Ribose 5-phosphate. ATP + D-Ribose <=> ADP + D-Ribose 5-phosphate (R01051, EC 2.7.1.15). Catalysed by ribokinase: 131647724.
ADP-ribose <=> D-Ribose 5-phosphate. ADP-ribose + H2O <=> AMP + D-Ribose 5-phosphate (R01054, EC 3.6.1.13). Catalysed by ADP-ribose/FAD diphosphatase: 131621550.
L-Asparagine <=> 3-Cyano-L-alanine. L-Asparagine <=> 3-Cyano-L-alanine + H2O (R01267, EC 3.5.5.4, 4.2.1.65). Catalysed by beta-cyano-L-alanine hydratase/nitrilase: 131625996.
Nicotinamide-beta-riboside <=> Nicotinamide. Nicotinamide-beta-riboside + H2O <=> Nicotinamide + D-Ribose (R01273, EC 3.2.2.3). Catalysed by uridine nucleosidase: 131625200.
Acyl-[acyl-carrier protein] <=> trans-2,3-Dehydroacyl-[acyl-carrier protein]. Acyl-[acyl-carrier protein] + NADP+ <=> trans-2,3-Dehydroacyl-[acyl-carrier protein] + NADPH + H+ (R01404, EC 1.3.1.-). Catalysed by mitochondrial enoyl-[acyl-carrier protein] reductase / trans-2-enoyl-CoA reductase: 131621444, 131653864.
D-Xylose <=> D-Xylulose (R01432, EC 5.3.1.5). Catalysed by xylose isomerase: 131637633, 131647058, 131656627.
Butanoic acid <=> Butanoyl-CoA. ATP + Butanoic acid + CoA <=> AMP + Diphosphate + Butanoyl-CoA (R01176, EC 6.2.1.2). Catalysed by acetate/butyrate---CoA ligase: 131594966, 131631060, 131634006.
Pyridoxal <=> Pyridoxamine. Pyridoxamine + H2O + Oxygen <=> Pyridoxal + Ammonia + Hydrogen peroxide (R01710, EC 1.4.3.5). Catalysed by pyridoxamine 5'-phosphate oxidase: 131630525.
Pyridoxal <=> Pyridoxine. Pyridoxine + Oxygen <=> Pyridoxal + Hydrogen peroxide (R01711, EC 1.4.3.5). Catalysed by pyridoxamine 5'-phosphate oxidase: 131630525.
(R)-S-Lactoylglutathione <=> (R)-Lactate. (R)-S-Lactoylglutathione + H2O <=> Glutathione + (R)-Lactate (R01736, EC 3.1.2.6). Catalysed by hydroxyacylglutathione hydrolase: 131602071, 131620691, 131621871.
ADP-ribose <=> alpha-D-Ribose 1-phosphate. ADP-ribose + H2O <=> alpha-D-Ribose 1-phosphate + AMP (R01885, EC 3.6.1.21). Catalysed by ADP-sugar diphosphatase: 131637628.
D-Glucosamine <=> D-Glucosamine 6-phosphate. ATP + D-Glucosamine <=> ADP + D-Glucosamine 6-phosphate (R01961, EC 2.7.1.1). Catalysed by hexokinase: 131594211, 131594283, 131603821, 131618119, 131652507.
Imidazole-4-acetaldehyde <=> Imidazole-4-acetate. Imidazole-4-acetaldehyde + NAD+ + H2O <=> Imidazole-4-acetate + NADH + H+ (R04065, EC 1.2.1.3). Catalysed by aldehyde dehydrogenase (NAD+): 131596000, 131607049, 131607626, 131607643, 131621826, 131622391, 131631954, 131631955, 131635994, 131636001, 131640016, 131640523, 131653970, 131661422; aldehyde dehydrogenase family 7 member A1: 131594999, 131595000, 131626561, 131632545, 131632546.
5alpha-Pregnane-3,20-dione <=> Progesterone. 5alpha-Pregnane-3,20-dione + NADP+ <=> Progesterone + NADPH + H+ (R02208, EC 1.3.1.22). Catalysed by 3-oxo-5-alpha-steroid 4-dehydrogenase 3 / polyprenol reductase: 131602121.
Arachidonate <=> Phosphatidylcholine. Phosphatidylcholine + H2O <=> 1-Acyl-sn-glycero-3-phosphocholine + Arachidonate (R01317, EC 3.1.1.4). Catalysed by secretory phospholipase A2: 131594257, 131604761.
Nicotinamide D-ribonucleotide <=> NAD+. NAD+ + H2O <=> AMP + Nicotinamide D-ribonucleotide (R00103, EC 3.6.1.22, 3.6.1.9). Catalysed by ectonucleotide pyrophosphatase/phosphodiesterase family member 1/3: 131594252, 131603778; NAD+ diphosphatase: 131633806.
Nicotinamide D-ribonucleotide <=> NAD+. ATP + Nicotinamide D-ribonucleotide <=> Diphosphate + NAD+ (R00137, EC 2.7.7.1, 2.7.7.18). Catalysed by nicotinamide mononucleotide adenylyltransferase: 131615696.
Deoxyuridine <=> dUMP. ATP + Deoxyuridine <=> ADP + dUMP (R02099, EC 2.7.1.21). Catalysed by thymidine kinase: 131655873.
Cinnamaldehyde <=> Cinnamoyl-CoA. Cinnamaldehyde + CoA + NADP+ <=> Cinnamoyl-CoA + NADPH + H+ (R02506, EC 1.2.1.44). Catalysed by cinnamoyl-CoA reductase: 131606100, 131633051, 131654035.
Cinnamoyl-CoA <=> trans-Cinnamate. ATP + trans-Cinnamate + CoA <=> AMP + Diphosphate + Cinnamoyl-CoA (R02255, EC 6.2.1.12). Catalysed by 4-coumarate--CoA ligase: 131601042, 131607182, 131609069, 131621448, 131623964, 131628355, 131637055, 131638797, 131652548, 131653860, 131654001, 131658741, 131662073.
(R)-S-Lactoylglutathione <=> Methylglyoxal. (R)-S-Lactoylglutathione <=> Glutathione + Methylglyoxal (R02530, EC 4.4.1.5). Catalysed by lactoylglutathione lyase: 131595438, 131595439, 131599906, 131599919, 131601868, 131603842, 131622972, 131636790, 131660066.
Prostaglandin F2alpha <=> Prostaglandin E2. Prostaglandin F2alpha + NADP+ <=> Prostaglandin E2 + NADPH + H+ (R02581, EC 1.1.1.184, 1.1.1.189). Catalysed by carbonyl reductase 1: 131595958, 131600317, 131607995, 131623575, 131661028.
Prostaglandin E2 <=> Prostaglandin H2. Prostaglandin H2 <=> Prostaglandin E2 (R02265, EC 5.3.99.3). Catalysed by microsomal prostaglandin-E synthase 2: 131594424.
beta-D-Fructose 6-phosphate <=> alpha-D-Glucose 6-phosphate. alpha-D-Glucose 6-phosphate <=> beta-D-Fructose 6-phosphate (R02740, EC 5.3.1.9). Catalysed by glucose-6-phosphate isomerase: 131627048, 131633015, 131641605, 131652794.
2-Deoxy-D-ribose 5-phosphate <=> Deoxyribose. 2-Deoxy-D-ribose 5-phosphate + ADP <=> Deoxyribose + ATP (R02750, EC 2.7.1.15). Catalysed by ribokinase: 131647724.
3-Oxoacyl-[acyl-carrier protein] <=> (3R)-3-Hydroxyacyl-[acyl-carrier protein]. (3R)-3-Hydroxyacyl-[acyl-carrier protein] + NADP+ <=> 3-Oxoacyl-[acyl-carrier protein] + NADPH + H+ (R02767, EC 1.1.1.100). Catalysed by 3-oxoacyl-[acyl-carrier protein] reductase: 131629601, 131645867, 131655809.
UDPMurNAc(oyl-L-Ala-D-gamma-Glu-L-Lys-D-Ala-D-Ala) <=> MurAc(oyl-L-Ala-D-gamma-Glu-L-Lys-D-Ala-D-Ala)-diphospho-undecaprenol. UDPMurNAc(oyl-L-Ala-D-gamma-Glu-L-Lys-D-Ala-D-Ala) + di-trans,poly-cis-Undecaprenyl phosphate <=> UMP + MurAc(oyl-L-Ala-D-gamma-Glu-L-Lys-D-Ala-D-Ala)-diphospho-undecaprenol (R05629, EC 2.7.8.13). Catalysed by phospho-N-acetylmuramoyl-pentapeptide-transferase: 131595536.
Leukotriene B4 <=> Leukotriene A4. Leukotriene A4 + H2O <=> Leukotriene B4 (R03057, EC 3.3.2.6). Catalysed by leukotriene-A4 hydrolase: 131645803, 131645807.
3-Mercaptolactate <=> Mercaptopyruvate. 3-Mercaptolactate + NAD+ <=> Mercaptopyruvate + NADH + H+ (R03104, EC 1.1.1.27). Catalysed by L-lactate dehydrogenase: 131606174, 131606195, 131646997.
